A KEGG organism pathway
Organism: Bordetella trematum (Prokaryotes > Bacteria > Betaproteobacteria > Bordetella)
Projected from a reference pathway through KEGG orthologs, so not all of it need apply to this organism.
Only part of this genome's gene assignments is listed here. (part 1 of 3)

## Reaction sequence 1
1) Pyruvate <=> (S)-2-Acetolactate. (S)-2-Acetolactate + CO2 <=> 2 Pyruvate (R00226, EC 2.2.1.6). Catalysed by acetolactate synthase I/II/III large subunit: ilvI1_1 (SAMEA390648700211), ilvG_1 (SAMEA390648700665), ilvB (SAMEA390648700811), ilvI2_2 (SAMEA390648701175), mdlC_1 (SAMEA390648701991), ilvI1_2 (SAMEA390648702004), ilvG5 (SAMEA390648702228), ilvG_2 (SAMEA390648703222), mdlC_2 (SAMEA390648703688); acetolactate synthase I/III small subunit: ilvH (SAMEA390648700210).
2) (S)-2-Acetolactate <=> 3-Hydroxy-3-methyl-2-oxobutanoic acid (R05071, EC 1.1.1.86). Catalysed by ketol-acid reductoisomerase: ilvC (SAMEA390648700209).
3) 3-Hydroxy-3-methyl-2-oxobutanoic acid <=> (R)-2,3-Dihydroxy-3-methylbutanoate. (R)-2,3-Dihydroxy-3-methylbutanoate + NADP+ <=> 3-Hydroxy-3-methyl-2-oxobutanoic acid + NADPH + H+ (R04440, EC 1.1.1.86). Catalysed by ketol-acid reductoisomerase: ilvC.
  Alternative to steps 2-3: (S)-2-Acetolactate => (R)-2,3-Dihydroxy-3-methylbutanoate. (R)-2,3-Dihydroxy-3-methylbutanoate + NADP+ <=> (S)-2-Acetolactate + NADPH + H+ (R04439, EC 1.1.1.86). Catalysed by ketol-acid reductoisomerase: ilvC.
4) (R)-2,3-Dihydroxy-3-methylbutanoate <=> 3-Methyl-2-oxobutanoic acid. (R)-2,3-Dihydroxy-3-methylbutanoate <=> 3-Methyl-2-oxobutanoic acid + H2O (R04441, EC 4.2.1.9). Catalysed by dihydroxy-acid dehydratase: ilvD_1 (SAMEA390648701559), ilvD7 (SAMEA390648701734).
5) 3-Methyl-2-oxobutanoic acid <=> L-Valine. L-Valine + 2-Oxoglutarate <=> 3-Methyl-2-oxobutanoic acid + L-Glutamate (R01214, EC 2.6.1.42). Catalysed by branched-chain amino acid aminotransferase: ilvE_2 (SAMEA390648702065), ilvE_3 (SAMEA390648702532).
6) New starting compound: 2-Oxobutanoate <=> (S)-2-Aceto-2-hydroxybutanoate. Pyruvate + 2-Oxobutanoate <=> (S)-2-Aceto-2-hydroxybutanoate + CO2 (R08648, EC 2.2.1.6). Catalysed by acetolactate synthase I/II/III large subunit: ilvI1_1, ilvG_1, ilvB, ilvI2_2, mdlC_1, ilvI1_2, ilvG5, ilvG_2, mdlC_2; acetolactate synthase I/III small subunit: ilvH.
7) (S)-2-Aceto-2-hydroxybutanoate <=> (R)-3-Hydroxy-3-methyl-2-oxopentanoate (R05069, EC 1.1.1.86). Catalysed by ketol-acid reductoisomerase: ilvC.
8) (R)-3-Hydroxy-3-methyl-2-oxopentanoate <=> (R)-2,3-Dihydroxy-3-methylpentanoate. (R)-2,3-Dihydroxy-3-methylpentanoate + NADP+ <=> (R)-3-Hydroxy-3-methyl-2-oxopentanoate + NADPH + H+ (R05068, EC 1.1.1.86). Catalysed by ketol-acid reductoisomerase: ilvC.
9) (R)-2,3-Dihydroxy-3-methylpentanoate <=> (S)-3-Methyl-2-oxopentanoic acid. (R)-2,3-Dihydroxy-3-methylpentanoate <=> (S)-3-Methyl-2-oxopentanoic acid + H2O (R05070, EC 4.2.1.9). Catalysed by dihydroxy-acid dehydratase: ilvD_1, ilvD7.
10) (S)-3-Methyl-2-oxopentanoic acid <=> L-Isoleucine. L-Isoleucine + 2-Oxoglutarate <=> (S)-3-Methyl-2-oxopentanoic acid + L-Glutamate (R02199, EC 2.6.1.42). Catalysed by branched-chain amino acid aminotransferase: ilvE_2, ilvE_3.

## Reaction sequence 2 (genes listed for only part of it)
1) L-Glutamate <=> L-Glutamyl-tRNA(Glu). tRNA(Glu) + L-Glutamate + ATP <=> L-Glutamyl-tRNA(Glu) + Diphosphate + AMP (R05578, EC 6.1.1.17). Catalysed by glutamyl-tRNA synthetase: gltX (SAMEA390648700710).
2) L-Glutamyl-tRNA(Glu) <=> (S)-4-Amino-5-oxopentanoate. L-Glutamyl-tRNA(Glu) + NADPH + H+ <=> (S)-4-Amino-5-oxopentanoate + tRNA(Glu) + NADP+ (R04109, EC 1.2.1.70). Catalysed by glutamyl-tRNA reductase: hemA (SAMEA390648701537).
3) (S)-4-Amino-5-oxopentanoate <=> 5-Aminolevulinate. 5-Aminolevulinate <=> (S)-4-Amino-5-oxopentanoate (R02272, EC 5.4.3.8). Catalysed by glutamate-1-semialdehyde 2,1-aminomutase: hemL_1 (SAMEA390648700746), hemL_2 (SAMEA390648702018).
4) 5-Aminolevulinate <=> Porphobilinogen. 2 5-Aminolevulinate <=> Porphobilinogen + 2 H2O (R00036, EC 4.2.1.24). Catalysed by porphobilinogen synthase: hemB (SAMEA390648701293).
5) Porphobilinogen <=> Hydroxymethylbilane. 4 Porphobilinogen + H2O <=> Hydroxymethylbilane + 4 Ammonia (R00084, EC 2.5.1.61). Catalysed by hydroxymethylbilane synthase: hemC (SAMEA390648703981).
6) Hydroxymethylbilane <=> Uroporphyrinogen III. Hydroxymethylbilane <=> Uroporphyrinogen III + H2O (R03165, EC 4.2.1.75). Catalysed by uroporphyrinogen-III synthase: hemD (SAMEA390648703980).
7) Uroporphyrinogen III <=> Coproporphyrinogen III. Uroporphyrinogen III <=> Coproporphyrinogen III + 4 CO2 (R03197, EC 4.1.1.37). Catalysed by uroporphyrinogen decarboxylase: hemE (SAMEA390648700928), SAMEA390648700996.
8) Coproporphyrinogen III <=> Protoporphyrinogen IX. Coproporphyrinogen III + Oxygen <=> Protoporphyrinogen IX + 2 CO2 + 2 H2O (R03220, EC 1.3.3.3). Catalysed by coproporphyrinogen III oxidase: hemF (SAMEA390648703036). Alternatively: Coproporphyrinogen III + 2 S-Adenosyl-L-methionine <=> Protoporphyrinogen IX + 2 CO2 + 2 L-Methionine + 2 5'-Deoxyadenosine (R06895, EC 1.3.98.3). Catalysed by oxygen-independent coproporphyrinogen III oxidase: hemN_1 (SAMEA390648702729).
9) Protoporphyrinogen IX => Protoporphyrin. Reaction R03222 or R09489 or R12605.
10) Protoporphyrin <=> Heme. Protoporphyrin + Fe2+ <=> Heme + 2 H+ (R00310, EC 4.98.1.1). Catalysed by protoporphyrin/coproporphyrin ferrochelatase: hemH (SAMEA390648700251).

## Reaction sequence 3 (genes listed for only part of it)
1) 5-Phospho-alpha-D-ribose 1-diphosphate <=> 1-(5-Phospho-D-ribosyl)-ATP. 1-(5-Phospho-D-ribosyl)-ATP + Diphosphate <=> ATP + 5-Phospho-alpha-D-ribose 1-diphosphate (R01071, EC 2.4.2.17). Catalysed by ATP phosphoribosyltransferase: hisG (SAMEA390648701073); ATP phosphoribosyltransferase regulatory subunit: hisZ (SAMEA390648704020).
2) 1-(5-Phospho-D-ribosyl)-ATP <=> Phosphoribosyl-AMP. 1-(5-Phospho-D-ribosyl)-ATP + H2O <=> Phosphoribosyl-AMP + Diphosphate (R04035, EC 3.6.1.31). Catalysed by phosphoribosyl-ATP pyrophosphohydrolase: hisE (SAMEA390648701081).
3) Phosphoribosyl-AMP <=> 5-(5-Phospho-D-ribosylaminoformimino)-1-(5-phosphoribosyl)-imidazole-4-carboxamide. Phosphoribosyl-AMP + H2O <=> 5-(5-Phospho-D-ribosylaminoformimino)-1-(5-phosphoribosyl)-imidazole-4-carboxamide (R04037, EC 3.5.4.19). Catalysed by phosphoribosyl-AMP cyclohydrolase: hisI (SAMEA390648701080).
4) 5-(5-Phospho-D-ribosylaminoformimino)-1-(5-phosphoribosyl)-imidazole-4-carboxamide <=> N-(5'-Phospho-D-1'-ribulosylformimino)-5-amino-1-(5''-phospho-D-ribosyl)-4-imidazolecarboxamide (R04640, EC 5.3.1.16). Catalysed by phosphoribosylformimino-5-aminoimidazole carboxamide ribotide isomerase: hisA (SAMEA390648701078).
5) N-(5'-Phospho-D-1'-ribulosylformimino)-5-amino-1-(5''-phospho-D-ribosyl)-4-imidazolecarboxamide <=> D-erythro-1-(Imidazol-4-yl)glycerol 3-phosphate. N-(5'-Phospho-D-1'-ribulosylformimino)-5-amino-1-(5''-phospho-D-ribosyl)-4-imidazolecarboxamide + L-Glutamine <=> D-erythro-1-(Imidazol-4-yl)glycerol 3-phosphate + 1-(5'-Phosphoribosyl)-5-amino-4-imidazolecarboxamide + L-Glutamate (R04558, EC 4.3.2.10). Catalysed by imidazole glycerol-phosphate synthase subunit HisF: hisF_1 (SAMEA390648701079), hisF_2 (SAMEA390648701335); imidazole glycerol-phosphate synthase subunit HisH: hisH_1 (SAMEA390648701077), hisH_2 (SAMEA390648701336).
6) D-erythro-1-(Imidazol-4-yl)glycerol 3-phosphate <=> 3-(Imidazol-4-yl)-2-oxopropyl phosphate. D-erythro-1-(Imidazol-4-yl)glycerol 3-phosphate <=> 3-(Imidazol-4-yl)-2-oxopropyl phosphate + H2O (R03457, EC 4.2.1.19). Catalysed by imidazoleglycerol-phosphate dehydratase: hisB (SAMEA390648701076).
7) 3-(Imidazol-4-yl)-2-oxopropyl phosphate <=> L-Histidinol phosphate. L-Histidinol phosphate + 2-Oxoglutarate <=> 3-(Imidazol-4-yl)-2-oxopropyl phosphate + L-Glutamate (R03243, EC 2.6.1.9). Catalysed by histidinol-phosphate aminotransferase: hisC3 (SAMEA390648701075), hisC2_1 (SAMEA390648702935), hisC1 (SAMEA390648703849), hisC2_2 (SAMEA390648704025).
8) L-Histidinol phosphate <=> L-Histidinol. Reaction R03013.
9) L-Histidinol <=> L-Histidinal. L-Histidinol + NAD+ <=> L-Histidinal + NADH + H+ (R03012, EC 1.1.1.23). Catalysed by histidinol dehydrogenase: hisD_2 (SAMEA390648701074).
10) L-Histidinal <=> L-Histidine. L-Histidinal + H2O + NAD+ <=> L-Histidine + NADH + H+ (R01163, EC 1.1.1.23). Catalysed by histidinol dehydrogenase: hisD_2.

## Reaction sequence 4
1) Chorismate <=> 4-Hydroxybenzoate. 4-Hydroxybenzoate + Pyruvate <=> Chorismate (R01302, EC 4.1.3.40). Catalysed by chorismate lyase: ubiC (SAMEA390648703500).
2) 4-Hydroxybenzoate + all-trans-Polyprenyl diphosphate <=> 4-Hydroxy-3-polyprenylbenzoate. all-trans-Polyprenyl diphosphate + 4-Hydroxybenzoate <=> 4-Hydroxy-3-polyprenylbenzoate + Diphosphate (R05000, EC 2.5.1.39). Catalysed by 4-hydroxybenzoate polyprenyltransferase: ubiA (SAMEA390648701346).
3) 4-Hydroxy-3-polyprenylbenzoate <=> 2-Polyprenylphenol. 2-Polyprenylphenol + CO2 <=> 4-Hydroxy-3-polyprenylbenzoate (R04985, EC 4.1.1.98). Catalysed by 4-hydroxy-3-polyprenylbenzoate decarboxylase: ubiD (SAMEA390648702165); flavin prenyltransferase: ubiX (SAMEA390648701541).
4) 2-Polyprenylphenol <=> 2-Polyprenyl-6-hydroxyphenol. 2-Polyprenylphenol + NADPH + H+ + Oxygen <=> 2-Polyprenyl-6-hydroxyphenol + NADP+ + H2O (R08768, EC 1.14.13.240). Catalysed by 2-polyprenylphenol 6-hydroxylase: visC (SAMEA390648700946).
5) 2-Polyprenyl-6-hydroxyphenol <=> 2-Polyprenyl-6-methoxyphenol. 2-Polyprenyl-6-hydroxyphenol + S-Adenosyl-L-methionine <=> 2-Polyprenyl-6-methoxyphenol + S-Adenosyl-L-homocysteine (R08769, EC 2.1.1.222). Catalysed by 2-polyprenyl-6-hydroxyphenyl methylase / 3-demethylubiquinone-9 3-methyltransferase: pufX_2 (SAMEA390648703854).
6) 2-Polyprenyl-6-methoxyphenol <=> 2-Methoxy-6-all-trans-polyprenyl-1,4-benzoquinol. 2-Polyprenyl-6-methoxyphenol + Oxygen <=> 2-Methoxy-6-all-trans-polyprenyl-1,4-benzoquinol + H2O (R12658, EC 1.14.13.-). Catalysed by 2-octaprenyl-6-methoxyphenol hydroxylase: ubiH (SAMEA390648700360).
7) 2-Methoxy-6-all-trans-polyprenyl-1,4-benzoquinol <=> 5-Methoxy-2-methyl-3-(all-trans-polyprenyl)benzene-1,4-diol. S-Adenosyl-L-methionine + 2-Methoxy-6-all-trans-polyprenyl-1,4-benzoquinol <=> S-Adenosyl-L-homocysteine + 5-Methoxy-2-methyl-3-(all-trans-polyprenyl)benzene-1,4-diol (R09737, EC 2.1.1.201). Catalysed by demethylmenaquinone methyltransferase / 2-methoxy-6-polyprenyl-1,4-benzoquinol methylase: ubiE (SAMEA390648700839).
8) 5-Methoxy-2-methyl-3-(all-trans-polyprenyl)benzene-1,4-diol <=> 3-Demethylubiquinol. 5-Methoxy-2-methyl-3-(all-trans-polyprenyl)benzene-1,4-diol + Reduced acceptor + Oxygen <=> 3-Demethylubiquinol + Acceptor + H2O (R12067, EC 1.14.99.60). Catalysed by 3-demethoxyubiquinol 3-hydroxylase: coq7 (SAMEA390648701798).
9) 3-Demethylubiquinol <=> Ubiquinol. S-Adenosyl-L-methionine + 3-Demethylubiquinol <=> S-Adenosyl-L-homocysteine + Ubiquinol (R12657, EC 2.1.1.64). Catalysed by 2-polyprenyl-6-hydroxyphenyl methylase / 3-demethylubiquinone-9 3-methyltransferase: pufX_2.

## Reaction sequence 5
1) L-Glutamyl-tRNA(Glu) <=> (S)-4-Amino-5-oxopentanoate. Reaction R04109 (hemA), as in step 2 of reaction sequence 2.
2) (S)-4-Amino-5-oxopentanoate <=> 5-Aminolevulinate. Reaction R02272 (hemL_1, hemL_2), as in step 3 of reaction sequence 2.
3) 5-Aminolevulinate <=> Porphobilinogen. Reaction R00036 (hemB), as in step 4 of reaction sequence 2.
4) Porphobilinogen <=> Hydroxymethylbilane. Reaction R00084 (hemC), as in step 5 of reaction sequence 2.
5) Hydroxymethylbilane <=> Uroporphyrinogen III. Reaction R03165 (hemD), as in step 6 of reaction sequence 2.
6) Uroporphyrinogen III <=> Precorrin 2. 2 S-Adenosyl-L-methionine + Uroporphyrinogen III <=> 2 S-Adenosyl-L-homocysteine + Precorrin 2 (R03194, EC 2.1.1.107). Catalysed by uroporphyrin-III C-methyltransferase / precorrin-2 dehydrogenase / sirohydrochlorin ferrochelatase: cysG1 (SAMEA390648702154); uroporphyrin-III C-methyltransferase: hemX (SAMEA390648703979).
7) Precorrin 2 <=> Sirohydrochlorin. Precorrin 2 + NAD+ <=> Sirohydrochlorin + NADH + H+ (R03947, EC 1.3.1.76). Catalysed by uroporphyrin-III C-methyltransferase / precorrin-2 dehydrogenase / sirohydrochlorin ferrochelatase: cysG1; precorrin-2 dehydrogenase: cysG (SAMEA390648702155).
8) Sirohydrochlorin <=> Siroheme. Siroheme + 2 H+ <=> Fe2+ + Sirohydrochlorin (R02864, EC 4.99.1.4). Catalysed by uroporphyrin-III C-methyltransferase / precorrin-2 dehydrogenase / sirohydrochlorin ferrochelatase: cysG1.

## Reaction sequence 6
1) Phosphoenolpyruvate + D-Erythrose 4-phosphate <=> 2-Dehydro-3-deoxy-D-arabino-heptonate 7-phosphate. Phosphoenolpyruvate + D-Erythrose 4-phosphate + H2O <=> 2-Dehydro-3-deoxy-D-arabino-heptonate 7-phosphate + Orthophosphate (R01826, EC 2.5.1.54). Catalysed by 3-deoxy-7-phosphoheptulonate synthase: aroG1 (SAMEA390648703015), aroG2 (SAMEA390648703713).
2) 2-Dehydro-3-deoxy-D-arabino-heptonate 7-phosphate <=> 3-Dehydroquinate. 2-Dehydro-3-deoxy-D-arabino-heptonate 7-phosphate <=> 3-Dehydroquinate + Orthophosphate (R03083, EC 4.2.3.4). Catalysed by 3-dehydroquinate synthase: aroB (SAMEA390648701302).
3) 3-Dehydroquinate <=> 3-Dehydroshikimate. 3-Dehydroquinate <=> 3-Dehydroshikimate + H2O (R03084, EC 4.2.1.10). Catalysed by 3-dehydroquinate dehydratase II: aroQ (SAMEA390648700728).
4) 3-Dehydroshikimate <=> Shikimate. Shikimate + NADP+ <=> 3-Dehydroshikimate + NADPH + H+ (R02413, EC 1.1.1.25). Catalysed by shikimate dehydrogenase: aroE (SAMEA390648700734).
5) Shikimate <=> Shikimate 3-phosphate. ATP + Shikimate <=> ADP + Shikimate 3-phosphate (R02412, EC 2.7.1.71). Catalysed by shikimate kinase: aroK (SAMEA390648701301).
6) Shikimate 3-phosphate <=> 5-O-(1-Carboxyvinyl)-3-phosphoshikimate. Phosphoenolpyruvate + Shikimate 3-phosphate <=> Orthophosphate + 5-O-(1-Carboxyvinyl)-3-phosphoshikimate (R03460, EC 2.5.1.19). Catalysed by 3-phosphoshikimate 1-carboxyvinyltransferase: aroA (SAMEA390648703847).
7) 5-O-(1-Carboxyvinyl)-3-phosphoshikimate <=> Chorismate. 5-O-(1-Carboxyvinyl)-3-phosphoshikimate <=> Chorismate + Orthophosphate (R01714, EC 4.2.3.5). Catalysed by chorismate synthase: aroC (SAMEA390648703951).

## Reaction sequence 7
1) Chorismate <=> Anthranilate. Chorismate + Ammonia <=> Anthranilate + Pyruvate + H2O (R00985, EC 4.1.3.27). Catalysed by anthranilate synthase component I: trpE (SAMEA390648700951); anthranilate synthase component II: pabA (SAMEA390648700952). Alternatively: Chorismate + L-Glutamine <=> Anthranilate + Pyruvate + L-Glutamate (R00986, EC 4.1.3.27). Catalysed by anthranilate synthase component I: trpE; anthranilate synthase component II: pabA.
2) Anthranilate <=> N-(5-Phospho-D-ribosyl)anthranilate. N-(5-Phospho-D-ribosyl)anthranilate + Diphosphate <=> Anthranilate + 5-Phospho-alpha-D-ribose 1-diphosphate (R01073, EC 2.4.2.18). Catalysed by anthranilate phosphoribosyltransferase: trpD (SAMEA390648700953).
3) N-(5-Phospho-D-ribosyl)anthranilate <=> 1-(2-Carboxyphenylamino)-1-deoxy-D-ribulose 5-phosphate (R03509, EC 5.3.1.24). Catalysed by phosphoribosylanthranilate isomerase: trpF (SAMEA390648703942).
4) 1-(2-Carboxyphenylamino)-1-deoxy-D-ribulose 5-phosphate <=> Indoleglycerol phosphate. 1-(2-Carboxyphenylamino)-1-deoxy-D-ribulose 5-phosphate <=> Indoleglycerol phosphate + CO2 + H2O (R03508, EC 4.1.1.48). Catalysed by indole-3-glycerol phosphate synthase: trpC (SAMEA390648700954).
5) Indoleglycerol phosphate <=> L-Tryptophan. L-Serine + Indoleglycerol phosphate <=> L-Tryptophan + D-Glyceraldehyde 3-phosphate + H2O (R02722, EC 4.2.1.20). Catalysed by tryptophan synthase alpha chain: trpA_1 (SAMEA390648702551), trpA_2 (SAMEA390648703803); tryptophan synthase beta chain: trpB_1 (SAMEA390648702550), trpB_2 (SAMEA390648703802).

## Reaction sequence 8
1) Acetyl-CoA + Oxaloacetate <=> Citrate. Citrate + CoA <=> Acetyl-CoA + H2O + Oxaloacetate (R00351, EC 2.3.3.1, 2.3.3.5). Catalysed by citrate synthase: gltA2 (SAMEA390648702163), gltA (SAMEA390648702648); 2-methylcitrate synthase: prpC (SAMEA390648702639).
2) Citrate <=> cis-Aconitate. Citrate <=> cis-Aconitate + H2O (R01325, EC 4.2.1.3). Catalysed by aconitate hydratase: acnA3 (SAMEA390648700012), acnA4 (SAMEA390648702420); aconitate hydratase 2 / 2-methylisocitrate dehydratase: acnB (SAMEA390648700009).
3) cis-Aconitate <=> Isocitrate. Isocitrate <=> cis-Aconitate + H2O (R01900, EC 4.2.1.3). Catalysed by aconitate hydratase: acnA3, acnA4; aconitate hydratase 2 / 2-methylisocitrate dehydratase: acnB.
4) Isocitrate <=> Glyoxylate. Isocitrate <=> Succinate + Glyoxylate (R00479, EC 4.1.3.1). Catalysed by isocitrate/methylisocitrate lyase: aceA (SAMEA390648704149).
5) Acetyl-CoA + Glyoxylate <=> (S)-Malate. (S)-Malate + CoA <=> Acetyl-CoA + H2O + Glyoxylate (R00472, EC 2.3.3.9). Catalysed by malate synthase: glcB (SAMEA390648701343).
6) (S)-Malate <=> Oxaloacetate. (S)-Malate + NAD+ <=> Oxaloacetate + NADH + H+ (R00342, EC 1.1.1.37). Catalysed by malate dehydrogenase: mdh (SAMEA390648702641).

## Reaction sequence 9
1) L-Aspartate <=> 4-Phospho-L-aspartate. ATP + L-Aspartate <=> ADP + 4-Phospho-L-aspartate (R00480, EC 2.7.2.4). Catalysed by aspartate kinase: ask (SAMEA390648700054).
2) 4-Phospho-L-aspartate <=> L-Aspartate 4-semialdehyde. L-Aspartate 4-semialdehyde + Orthophosphate + NADP+ <=> 4-Phospho-L-aspartate + NADPH + H+ (R02291, EC 1.2.1.11). Catalysed by aspartate-semialdehyde dehydrogenase: asd (SAMEA390648703945).
3) L-Aspartate 4-semialdehyde <=> L-Homoserine. L-Homoserine + NAD+ <=> L-Aspartate 4-semialdehyde + NADH + H+ (R01773, EC 1.1.1.3). Catalysed by homoserine dehydrogenase: hom (SAMEA390648703721). Alternatively: L-Homoserine + NADP+ <=> L-Aspartate 4-semialdehyde + NADPH + H+ (R01775, EC 1.1.1.3). Catalysed by homoserine dehydrogenase: hom.
4) L-Homoserine <=> O-Phospho-L-homoserine. ATP + L-Homoserine <=> ADP + O-Phospho-L-homoserine (R01771, EC 2.7.1.39). Catalysed by homoserine kinase type II: thrB (SAMEA390648703960).
5) O-Phospho-L-homoserine <=> L-Threonine. O-Phospho-L-homoserine + H2O <=> L-Threonine + Orthophosphate (R01466, EC 4.2.3.1). Catalysed by threonine synthase: thrC (SAMEA390648703720).

## Reaction sequence 10
1) L-Valine <=> 3-Methyl-2-oxobutanoic acid. Reaction R01214 (ilvE_2, ilvE_3), as in step 5 of reaction sequence 1.
2) 3-Methyl-2-oxobutanoic acid <=> 2-Dehydropantoate. 5,10-Methylenetetrahydrofolate + 3-Methyl-2-oxobutanoic acid + H2O <=> Tetrahydrofolate + 2-Dehydropantoate (R01226, EC 2.1.2.11). Catalysed by 3-methyl-2-oxobutanoate hydroxymethyltransferase: panB (SAMEA390648700986).
3) 2-Dehydropantoate <=> (R)-Pantoate. (R)-Pantoate + NADP+ <=> 2-Dehydropantoate + NADPH + H+ (R02472, EC 1.1.1.169). Catalysed by 2-dehydropantoate 2-reductase: panE (SAMEA390648701184).
4) New starting compound: L-Aspartate <=> beta-Alanine. L-Aspartate <=> beta-Alanine + CO2 (R00489, EC 4.1.1.11, 4.1.1.15). Catalysed by aspartate 1-decarboxylase: panD (SAMEA390648704053); glutamate decarboxylase: gadA2 (SAMEA390648702011).
5) (R)-Pantoate + beta-Alanine <=> Pantothenate. ATP + (R)-Pantoate + beta-Alanine <=> AMP + Diphosphate + Pantothenate (R02473, EC 6.3.2.1). Catalysed by pantoate--beta-alanine ligase: panC (SAMEA390648700793).

## Reaction sequence 11
1) 3-Methyl-2-oxobutanoic acid + Acetyl-CoA <=> alpha-Isopropylmalate. alpha-Isopropylmalate + CoA <=> Acetyl-CoA + 3-Methyl-2-oxobutanoic acid + H2O (R01213, EC 2.3.3.13). Catalysed by 2-isopropylmalate synthase: leuA1 (SAMEA390648700481), leuA2 (SAMEA390648701122).
2) alpha-Isopropylmalate <=> (2R,3S)-3-Isopropylmalate. alpha-Isopropylmalate <=> 2-Isopropylmaleate + H2O (R03968, EC 4.2.1.33). Catalysed by 3-isopropylmalate/(R)-2-methylmalate dehydratase large subunit: leuC1 (SAMEA390648700457), leuC2 (SAMEA390648703948); 3-isopropylmalate/(R)-2-methylmalate dehydratase small subunit: hacB (SAMEA390648700458), leuD (SAMEA390648703947). Then: (2R,3S)-3-Isopropylmalate <=> 2-Isopropylmaleate + H2O (R04001, EC 4.2.1.33). Catalysed by 3-isopropylmalate/(R)-2-methylmalate dehydratase large subunit: leuC1, leuC2; 3-isopropylmalate/(R)-2-methylmalate dehydratase small subunit: hacB, leuD.
3) (2R,3S)-3-Isopropylmalate => 4-Methyl-2-oxopentanoate. (2R,3S)-3-Isopropylmalate + NAD+ <=> (2S)-2-Isopropyl-3-oxosuccinate + NADH + H+ (R04426, EC 1.1.1.85). Catalysed by 3-isopropylmalate dehydrogenase: leuB (SAMEA390648703946). Then: 4-Methyl-2-oxopentanoate + CO2 <=> (2S)-2-Isopropyl-3-oxosuccinate (R01652). Non-enzymatic.

## Reaction sequence 12
1) Chorismate <=> Prephenate (R01715, EC 5.4.99.5). Catalysed by chorismate mutase / prephenate dehydratase: pheA_1 (SAMEA390648702821), pheA_2 (SAMEA390648703850).
2) Prephenate <=> Phenylpyruvate. Prephenate <=> Phenylpyruvate + H2O + CO2 (R01373, EC 4.2.1.51). Catalysed by chorismate mutase / prephenate dehydratase: pheA_1, pheA_2.
3) Phenylpyruvate <=> L-Phenylalanine. L-Phenylalanine + 2-Oxoglutarate <=> Phenylpyruvate + L-Glutamate (R00694, EC 2.6.1.1, 2.6.1.57, 2.6.1.9). Catalysed by aspartate aminotransferase: SAMEA390648700668, aspC (SAMEA390648702330); histidinol-phosphate aminotransferase: hisC3, hisC2_1, hisC1, hisC2_2; aromatic-amino-acid transaminase: tyrB (SAMEA390648702794).

## Reaction sequence 13
1) L-Serine <=> O-Acetyl-L-serine. L-Serine + Acetyl-CoA <=> O-Acetyl-L-serine + CoA (R00586, EC 2.3.1.30). Catalysed by serine O-acetyltransferase: srpH (SAMEA390648700036).
2) O-Acetyl-L-serine + Hydrogen sulfide <=> L-Cysteine. O-Acetyl-L-serine + Hydrogen sulfide <=> L-Cysteine + Acetate (R00897, EC 2.5.1.47). Catalysed by cysteine synthase: cysM_1 (SAMEA390648700999).

## Reaction sequence 14 (genes listed for only part of it)
1) GTP <=> 2,5-Diamino-6-(5-phospho-D-ribosylamino)pyrimidin-4(3H)-one. GTP + 4 H2O <=> Formate + 2,5-Diamino-6-(5-phospho-D-ribosylamino)pyrimidin-4(3H)-one + 2 Orthophosphate (R00425, EC 3.5.4.25). Catalysed by 3,4-dihydroxy 2-butanone 4-phosphate synthase / GTP cyclohydrolase II: ribB_2 (SAMEA390648701868).
2) 2,5-Diamino-6-(5-phospho-D-ribosylamino)pyrimidin-4(3H)-one <=> 5-Amino-6-(5'-phosphoribosylamino)uracil. 2,5-Diamino-6-(5-phospho-D-ribosylamino)pyrimidin-4(3H)-one + H2O <=> 5-Amino-6-(5'-phosphoribosylamino)uracil + Ammonia (R03459, EC 3.5.4.26). Catalysed by diaminohydroxyphosphoribosylaminopyrimidine deaminase / 5-amino-6-(5-phosphoribosylamino)uracil reductase: ribD (SAMEA390648700691).
3) 5-Amino-6-(5'-phosphoribosylamino)uracil <=> 5-Amino-6-(5'-phospho-D-ribitylamino)uracil. 5-Amino-6-(5'-phospho-D-ribitylamino)uracil + NADP+ <=> 5-Amino-6-(5'-phosphoribosylamino)uracil + NADPH + H+ (R03458, EC 1.1.1.193). Catalysed by diaminohydroxyphosphoribosylaminopyrimidine deaminase / 5-amino-6-(5-phosphoribosylamino)uracil reductase: ribD.
4) 5-Amino-6-(5'-phospho-D-ribitylamino)uracil <=> 5-Amino-6-(1-D-ribitylamino)uracil. Reaction R07280.
5) New starting compound: D-Ribulose 5-phosphate <=> L-3,4-Dihydroxybutan-2-one 4-phosphate. D-Ribulose 5-phosphate <=> L-3,4-Dihydroxybutan-2-one 4-phosphate + Formate (R07281, EC 4.1.99.12). Catalysed by 3,4-dihydroxy 2-butanone 4-phosphate synthase: ribB_1 (SAMEA390648701181); 3,4-dihydroxy 2-butanone 4-phosphate synthase / GTP cyclohydrolase II: ribB_2.
6) 5-Amino-6-(1-D-ribitylamino)uracil + L-3,4-Dihydroxybutan-2-one 4-phosphate <=> 6,7-Dimethyl-8-(D-ribityl)lumazine. 5-Amino-6-(1-D-ribitylamino)uracil + L-3,4-Dihydroxybutan-2-one 4-phosphate <=> 6,7-Dimethyl-8-(D-ribityl)lumazine + 2 H2O + Orthophosphate (R04457, EC 2.5.1.78). Catalysed by 6,7-dimethyl-8-ribityllumazine synthase: ribH (SAMEA390648701869).
7) 6,7-Dimethyl-8-(D-ribityl)lumazine <=> Riboflavin. 2 6,7-Dimethyl-8-(D-ribityl)lumazine <=> Riboflavin + 5-Amino-6-(1-D-ribitylamino)uracil (R00066, EC 2.5.1.9). Catalysed by riboflavin synthase: ribE (SAMEA390648700690).
8) Riboflavin <=> FMN. ATP + Riboflavin <=> ADP + FMN (R00549, EC 2.7.1.26). Catalysed by riboflavin kinase / FMN adenylyltransferase: ribF (SAMEA390648702751).
9) FMN <=> FAD. ATP + FMN <=> Diphosphate + FAD (R00161, EC 2.7.7.2). Catalysed by riboflavin kinase / FMN adenylyltransferase: ribF.

## Reaction sequence 15
1) D-Glyceraldehyde 3-phosphate + Pyruvate <=> 1-Deoxy-D-xylulose 5-phosphate. Pyruvate + D-Glyceraldehyde 3-phosphate <=> 1-Deoxy-D-xylulose 5-phosphate + CO2 (R05636, EC 2.2.1.7). Catalysed by 1-deoxy-D-xylulose-5-phosphate synthase: dxs (SAMEA390648703736).
2) 1-Deoxy-D-xylulose 5-phosphate <=> 2-C-Methyl-D-erythritol 4-phosphate. 2-C-Methyl-D-erythritol 4-phosphate + NADP+ <=> 1-Deoxy-D-xylulose 5-phosphate + NADPH + H+ (R05688, EC 1.1.1.267). Catalysed by 1-deoxy-D-xylulose-5-phosphate reductoisomerase: dxr (SAMEA390648703412).
3) 2-C-Methyl-D-erythritol 4-phosphate <=> 4-(Cytidine 5'-diphospho)-2-C-methyl-D-erythritol. 2-C-Methyl-D-erythritol 4-phosphate + CTP <=> 4-(Cytidine 5'-diphospho)-2-C-methyl-D-erythritol + Diphosphate (R05633, EC 2.7.7.60). Catalysed by 2-C-methyl-D-erythritol 4-phosphate cytidylyltransferase: ispD (SAMEA390648702504).

Name of this pathway: Biosynthesis of secondary metabolites - Bordetella trematum
KEGG pathway btrm01110
Class: Pathway map
